Fatty acid biosynthesis in Lysobacter antibioticus
Subsystem of KBase model GCF_001442535.1, a genome-scale metabolic model of Lysobacter antibioticus. It holds 21 reactions and 21 genes.
The model file names no subsystems; reactions are grouped by the subsystem or pathway that their identifiers have in BiGG, VMH, KEGG or MetaCyc, so a group may be only a fragment of its pathway.

reaction | equation | compartment | EC | gene rule | PMID
rxn06672_c0: biotin-carboxyl-carrier-protein:carbon-dioxide ligase (ADP-forming) | ATP + H2CO3 + Holo-[carboxylase] <=> ADP + Phosphate + H+ + Carboxybiotin-carboxyl-carrier protein | cytosol | 6.3.4.14 | GLA29479_RS09880 and GLA29479_RS09545 and GLA29479_RS09890 | -
rxn05458_c0: [Acyl-carrier-protein] acetyltransferase | CoA + H+ + hexadecanoyl-acp <=> Palmitoyl-CoA + ACP | cytosol | - | GLA29479_RS21710 and GLA29479_RS07510 | -
rxn05465_c0: Malonyl-CoA:[acyl-carrier-protein] S-malonyltransferase | H+ + Malonyl-CoA + ACP <=> CoA + Malonyl-acyl-carrierprotein- | cytosol | 2.3.1.39, 2.3.1.85, 2.3.1.86 | GLA29479_RS21710 and GLA29479_RS07510 | -
rxn05346_c0: butyryl-[acyl-carrier protein]:malonyl-[acyl-carrier-protein] C-acyltransferase (decarboxylating) | Butyryl-ACP + Malonyl-acyl-carrierprotein- => CO2 + 3-Oxohexanoyl-[acp] + ACP | cytosol | 2.3.1.179, 2.3.1.180, 2.3.1.41 | GLA29479_RS21695 and GLA29479_RS21715 | -
rxn05337_c0: (3R)-3-Hydroxyhexanoyl-[acyl-carrier-protein]:NADP+ oxidoreductase | NADP + D-3-Hydroxyhexanoyl-[acp] <=> NADPH + 3-Oxohexanoyl-[acp] | cytosol | 1.1.1.100, 2.3.1.85, 2.3.1.86 | GLA29479_RS04600 and GLA29479_RS21865 and GLA29479_RS12910 and GLA29479_RS22525 and GLA29479_RS04765 and GLA29479_RS03950 and GLA29479_RS21705 | -
rxn05349_c0: acetyl-CoA:[acyl-carrier-protein] S-acetyltransferase | Acetyl-CoA + ACP <=> CoA + Acetyl-ACP | cytosol | 2.3.1.179, 2.3.1.180, 2.3.1.38 | GLA29479_RS21695 and GLA29479_RS21715 | -
rxn05347_c0: Acyl-[acyl-carrier-protein]:malonyl-[acyl-carrier-protein] C-acyltransferase (decarboxylating) | Malonyl-acyl-carrierprotein- + Acetyl-ACP => CO2 + Acetoacetyl-ACP + ACP | cytosol | 2.3.1.179, 2.3.1.180, 2.3.1.41 | GLA29479_RS21695 and GLA29479_RS21715 | -
rxn05339_c0: (3R)-3-Hydroxybutanoyl-[acyl-carrier protein]:NADP+ oxidoreductase | NADP + (R)-3-Hydroxybutanoyl-[acyl-carrier protein] <=> NADPH + Acetoacetyl-ACP | cytosol | 1.1.1.100, 2.3.1.85, 2.3.1.86 | GLA29479_RS04600 and GLA29479_RS21865 and GLA29479_RS12910 and GLA29479_RS22525 and GLA29479_RS04765 and GLA29479_RS03950 and GLA29479_RS21705 | -
rxn09436_c0: fatty-acyl-ACP synthase (n-C14:0ACP), mitochondrial | H2O + 2 NADP + CO2 + Myristoyl-ACP + ACP => 2 NADPH + 2 H+ + Dodecanoyl-ACP + Malonyl-acyl-carrierprotein- | cytosol | - | - | -
rxn05345_c0: dodecanoyl-[acyl-carrier-protein]:malonyl-[acyl-carrier-protein] C-acyltransferase (decarboxylating) | Dodecanoyl-ACP + Malonyl-acyl-carrierprotein- => CO2 + 3-oxotetradecanoyl-acp + ACP | cytosol | 2.3.1.179, 2.3.1.180, 2.3.1.41 | GLA29479_RS21695 and GLA29479_RS21715 | -
rxn05342_c0: (3R)-3-Hydroxytetradecanoyl-[acyl-carrier-protein]:NADP+ oxidoreductase | NADP + HMA <=> NADPH + 3-oxotetradecanoyl-acp | cytosol | 1.1.1.100, 2.3.1.85, 2.3.1.86 | GLA29479_RS04600 and GLA29479_RS21865 and GLA29479_RS12910 and GLA29479_RS22525 and GLA29479_RS04765 and GLA29479_RS03950 and GLA29479_RS21705 | -
rxn05350_c0: hexanoyl-[acyl-carrier protein]:malonyl-[acyl-carrier-protein] C-acyltransferase (decarboxylating) | H+ + Hexanoyl-ACP + Malonyl-acyl-carrierprotein- => CO2 + 3-oxooctanoyl-acp + ACP | cytosol | 2.3.1.179, 2.3.1.180, 2.3.1.41 | GLA29479_RS21695 and GLA29479_RS21715 | -
rxn05341_c0: (3R)-3-Hydroxyoctanoyl-[acyl-carrier-protein]:NADP+ oxidoreductase | NADP + (R)-3-Hydroxyoctanoyl-[acyl-carrier protein] <=> NADPH + H+ + 3-oxooctanoyl-acp | cytosol | 1.1.1.100, 2.3.1.85, 2.3.1.86 | GLA29479_RS04600 and GLA29479_RS21865 and GLA29479_RS12910 and GLA29479_RS22525 and GLA29479_RS04765 and GLA29479_RS03950 and GLA29479_RS21705 | -
rxn05348_c0: Decanoyl-[acyl-carrier protein]:malonyl-[acyl-carrier-protein] C-acyltransferase (decarboxylating) | Decanoyl-ACP + Malonyl-acyl-carrierprotein- => CO2 + 3-oxododecanoyl-acp + ACP | cytosol | 2.3.1.179, 2.3.1.180, 2.3.1.41 | GLA29479_RS21695 and GLA29479_RS21715 | -
rxn05340_c0: (3R)-3-Hydroxydodecanoyl-[acyl-carrier-protein]:NADP+ oxidoreductase | NADP + D-3-Hydroxydodecanoyl-[acp] <=> NADPH + 3-oxododecanoyl-acp | cytosol | 1.1.1.100, 2.3.1.85, 2.3.1.86 | GLA29479_RS04600 and GLA29479_RS21865 and GLA29479_RS12910 and GLA29479_RS22525 and GLA29479_RS04765 and GLA29479_RS03950 and GLA29479_RS21705 | -
rxn05344_c0: Tetradecanoyl-[acyl-carrier protein]:malonyl-[acyl-carrier-protein] C-acyltransferase (decarboxylating) | Myristoyl-ACP + Malonyl-acyl-carrierprotein- => CO2 + 3-oxohexadecanoyl-acp + ACP | cytosol | 2.3.1.179, 2.3.1.180, 2.3.1.41 | GLA29479_RS21695 and GLA29479_RS21715 | -
rxn05336_c0: (3R)-3-Hydroxypalmitoyl-[acyl-carrier-protein]:NADP+ oxidoreductase | NADP + R-3-hydroxypalmitoyl-acyl-carrierprotein- <=> NADPH + 3-oxohexadecanoyl-acp | cytosol | 1.1.1.100, 2.3.1.85, 2.3.1.86 | GLA29479_RS04600 and GLA29479_RS21865 and GLA29479_RS12910 and GLA29479_RS22525 and GLA29479_RS04765 and GLA29479_RS03950 and GLA29479_RS21705 | -
rxn05343_c0: Octanoyl-[acyl-carrier protein]:malonyl-[acyl-carrier-protein] C-acyltransferase (decarboxylating) | Octanoyl-ACP + Malonyl-acyl-carrierprotein- => CO2 + 3-oxodecanoyl-acp + ACP | cytosol | 2.3.1.179, 2.3.1.180, 2.3.1.41 | GLA29479_RS21695 and GLA29479_RS21715 | -
rxn05338_c0: (3R)-3-Hydroxydecanoyl-[acyl-carrier-protein]:NADP+ oxidoreductase | NADP + (R)-3-Hydroxydecanoyl-[acyl-carrier protein] <=> NADPH + H+ + 3-oxodecanoyl-acp | cytosol | 1.1.1.100, 2.3.1.85, 2.3.1.86 | GLA29479_RS04600 and GLA29479_RS21865 and GLA29479_RS12910 and GLA29479_RS22525 and GLA29479_RS04765 and GLA29479_RS03950 and GLA29479_RS21705 | -
rxn09450_c0: fatty-acid--CoA ligase (hexadecenoate), peroxisomal | ATP + CoA + hexadecenoate => PPi + AMP + Hexadecenoyl-CoA | cytosol | - | GLA29479_RS07520 and GLA29479_RS12575 and GLA29479_RS08085 and GLA29479_RS14285 and GLA29479_RS07565 and GLA29479_RS13060 and GLA29479_RS07530 | -
rxn00947_c0: Palmitate:CoA ligase (AMP-forming) | ATP + CoA + Palmitate => PPi + AMP + H+ + Palmitoyl-CoA | cytosol | 6.2.1.3 | GLA29479_RS07520 and GLA29479_RS12575 and GLA29479_RS08085 and GLA29479_RS14285 and GLA29479_RS07565 and GLA29479_RS13060 and GLA29479_RS07530 | -